One subsystem of AGORA2 Bacillus cereus MSX A12, a genome-scale metabolic model of Bacillus cereus MSX A12, version 2.01: 16 reactions and 37 genes.

1. L-alanine dehydrogenase, EC 1.4.1.1
   L-alanine + H2O + NAD+ => H+ + NADH + Ammonium + Pyruvate  (cytosol)
   Genes: 1053221.3.3640.peg or 1053221.3.4130.peg

2. ala-L[c]:3-oxopropanoate aminotransferase, EC 2.6.1.18
   2-methyl-3-oxopropanoate + L-alanine <=> (S)-3-aminoisobutyric acid + Pyruvate  (cytosol)
   Genes: WP_000312961.1 or WP_000648392.1

3. Alanine Racemase, EC 5.1.1.1
   L-alanine <=> D-alanine  (cytosol)
   Genes: 1053221.3.2231.peg or 1053221.3.5609.peg

4. D-alanine--D-alanine ligase (EC 6.3.2.4)
   2 D-alanine + ATP => ADP + D-Alanyl-D-alanine + H+ + phosphate  (cytosol)

5. D-Amino acid dehydrogenase, EC 1.4.99.1
   D-alanine + FAD + H2O => FADH2 + Ammonium + Pyruvate  (cytosol)
   Genes: II7_RS08270

6. D-Aspartate:2-oxoglutarate aminotransferase
   4-hydroxy-2-oxoglutarate(2-) + D-aspartate <=> erythro-4-hydroxy-L-glutamate(1-) + Oxaloacetate  (cytosol)
   Genes: WP_000312961.1 or WP_000648392.1

7. Aspartate Transaminase, EC 2.6.1.1
   2-Oxoglutarate + L-aspartate <=> L-glutamate + Oxaloacetate  (cytosol)
   Genes: 1053221.3.1268.peg or 1053221.3.1702.peg or 1053221.3.1772.peg or 1053221.3.1797.peg or 1053221.3.2324.peg or 1053221.3.2689.peg or 1053221.3.579.peg or 1053221.3.5846.peg

8. D-Aspartate Oxidase
   D-aspartate + H2O + O2 => Hydrogen peroxide + Ammonium + Oxaloacetate  (cytosol)
   Genes: WP_001215250.1

9. N-Acetyl-L-Aspartate Amidohydrolase, EC 3.5.1.15
   N-acetyl-L-aspartate(2-) + H2O => Acetate + L-aspartate  (cytosol)
   Genes: II7_RS29165 or II7_RS10210

10. Argininosuccinate Synthase, EC 6.3.4.5
   L-aspartate + ATP + L-citrulline => AMP + N(omega)-(L-Arginino)succinate + H+ + Diphosphate  (cytosol)
   Genes: 1053221.3.4142_23.peg

11. Argininosuccinate Lyase, EC 4.3.2.1
   N(omega)-(L-Arginino)succinate <=> L-arginine + Fumarate  (cytosol)
   Genes: 1053221.3.4141_26.peg or 1053221.3.5828_25.peg or 1053221.3.806_26.peg

12. Asparagine Synthase (Glutamine-Hydrolysing), EC 6.3.5.4
   L-aspartate + ATP + L-glutamine + H2O => AMP + L-asparagine + L-glutamate + H+ + Diphosphate  (cytosol)
   Genes: 1053221.3.2074_12.peg or 1053221.3.2525_11.peg or 1053221.3.2526_11.peg

13. L-Asparagine Amidohydrolase / Cyanoamino Acid Metabolism / Nitrogen Metabolism Ec:3.5.1.1 Ec:3.5.1.38
   L-asparagine + H2O => L-aspartate + Ammonium  (cytosol)
   Genes: 1053221.3.1202_16.peg or 1053221.3.2743_15.peg

14. asparagine synthetase, EC 6.3.1.1
   L-aspartate + ATP + Ammonium => AMP + L-asparagine + H+ + Diphosphate  (cytosol)
   Genes: 1053221.3.2482.peg

15. L Aspartate ammonia ligase ADP forming, irreversible
   L-aspartate + ATP + Ammonium => ADP + L-asparagine + H+ + phosphate  (cytosol)
   Genes: WP_000084959.1 or WP_000931283.1 or WP_000287874.1

16. L-aspartase, EC 4.3.1.1
   L-aspartate => Fumarate + Ammonium  (cytosol)
   Genes: WP_001251914.1 or WP_000562155.1 or WP_000224178.1 or II7_RS12305 or II7_RS17990 or II7_RS06050

Subsystem: Alanine and aspartate metabolism